Suppl1_candida_albicans_GSMM (mohammadmirhakkak/Calbicans_LRhamnosus_EpithelialCells_Interaction): Aminobenzoate degradation
Organism: an organism or community that the file does not name
8 reactions.
The model file names no subsystems; reactions are grouped by the subsystem or pathway that their identifiers have in BiGG, VMH, KEGG or MetaCyc, so a group may be only a fragment of its pathway.

1. rxn03835
   2 H2O + 2-amino-5-oxocyclohex-1-enecarboxyl-CoA <-> CoA + CO2 + NH3 + 1,4-Cyclohexanedione  (cytosol)

2. R09274
   4-Carboxy-2-hydroxy-6-methoxy-6-oxohexa-2,4-dienoate <-> Methanol + 2-pyrone-4,6-dicarboxylate  (cytosol)

3. (S)-2-hydroxy-2-phenylacetate:acceptor 2-oxidoreductase
   FMN + (S)-mandelate <-> FMNH2 + Benzoylformate  (cytosol)

4. phenyl phosphate carboxylase
   H2O + CO2 + phenol-phosphate <-> phosphate + 4-hydroxybenzoate  (cytosol)

5. mandelamide hydrolase
   H2O + (R)-mandelamide <-> NH3 + (R)-mandelate  (cytosol)

6. benzamide hydro-lyase
   H2O + Benzonitrile <-> Benzamide  (cytosol)

7. Acylamide aminohydrolase
   H2O + Benzamide -> benzoic acid + NH3  (cytosol)

8. (S)-2-Hydroxy-2-(4-hydroxyphenyl)acetate:oxygen 1-oxidoreductase
   oxygen + (S)-4-hydroxymandelate <-> CO2 + H2O2 + 4-hydroxybenzaldehyde  (cytosol)